One subsystem of AGORA2 Escherichia coli O157 H7 EDL933, a genome-scale metabolic model of Escherichia coli O157 H7 EDL933, version 2.01: 18 reactions and 11 genes.

1. Hydrolysis of L-alanyl-L-aspartate, EC 3.4.11.23
   L-alanyl-L-aspartate + Water <=> L-alanine + L-aspartate  (cytosol)
   Genes: (WP_001018194.1 or Z_RS00870) or Z_RS27495 or Z_RS17180 or Z_RS05865 or Z_RS01380 or (Z_RS04730 or Z_RS04735) or (Z_RS17855 or WP_000133587.1) or (Z_RS04735 or Z_RS27800 or Z_RS04730)

2. Hydrolysis of L-alanyl-L-glutamine, EC 3.4.11.23
   L-alanyl-L-glutamine + Water <=> L-alanine + L-glutamine  (cytosol)
   Genes: (Z_RS00870 or WP_001018194.1) or Z_RS27495 or Z_RS17180 or Z_RS05865 or Z_RS01380 or (Z_RS04735 or Z_RS04730) or (WP_000133587.1 or Z_RS17855) or (Z_RS04735 or Z_RS04730 or Z_RS27800)

3. Hydrolysis of L-alanyl-L-glutamate, EC 3.4.11.23
   L-alanyl-L-glutamate + Water <=> L-alanine + L-glutamate  (cytosol)
   Genes: (Z_RS00870 or WP_001018194.1) or Z_RS27495 or Z_RS17180 or Z_RS05865 or Z_RS01380 or (Z_RS04735 or Z_RS04730) or (WP_000133587.1 or Z_RS17855) or (Z_RS04735 or Z_RS27800 or Z_RS04730)

4. Hydrolysis of L-alanylglycine, EC 3.4.11.23
   L-alanylglycine + Water <=> L-alanine + Glycine  (cytosol)
   Genes: (Z_RS00870 or WP_001018194.1) or Z_RS27495 or Z_RS17180 or Z_RS05865 or Z_RS01380 or (Z_RS04735 or Z_RS04730) or (WP_000133587.1 or Z_RS17855) or (Z_RS04735 or Z_RS27800 or Z_RS04730)

5. Hydrolysis of L-alanyl-L-histidine, EC 3.4.11.23
   L-alanyl-L-histidine + Water <=> L-alanine + L-histidine  (cytosol)
   Genes: (WP_001018194.1 or Z_RS00870) or Z_RS27495 or Z_RS17180 or Z_RS05865 or Z_RS01380 or (Z_RS04730 or Z_RS04735) or (Z_RS17855 or WP_000133587.1) or (Z_RS27800 or Z_RS04730 or Z_RS04735)

6. Hydrolysis of L-alanyl-L-leucine, EC 3.4.11.23
   L-alanyl-L-leucine + Water <=> L-alanine + L-leucine  (cytosol)
   Genes: (WP_001018194.1 or Z_RS00870) or Z_RS27495 or Z_RS17180 or Z_RS05865 or Z_RS01380 or (Z_RS04730 or Z_RS04735) or (WP_000133587.1 or Z_RS17855) or (Z_RS04730 or Z_RS27800 or Z_RS04735)

7. Hydrolysis of L-alanyl-L-threonine, EC 3.4.11.23
   L-alanyl-L-threonine + Water <=> L-alanine + L-threonine  (cytosol)
   Genes: (Z_RS00870 or WP_001018194.1) or Z_RS27495 or Z_RS17180 or Z_RS05865 or Z_RS01380 or (Z_RS04730 or Z_RS04735) or (Z_RS17855 or WP_000133587.1) or (Z_RS27800 or Z_RS04730 or Z_RS04735)

8. Hydrolysis of L-methionyl-L-alanine, EC 3.4.11.23
   Water + L-methionyl-L-alanine <=> L-alanine + L-methionine  (cytosol)
   Genes: (Z_RS00870 or WP_001018194.1) or Z_RS27495 or Z_RS17180 or Z_RS05865 or Z_RS01380 or (Z_RS04730 or Z_RS04735) or (Z_RS17855 or WP_000133587.1) or (Z_RS04735 or Z_RS04730 or Z_RS27800)

9. Hydrolysis of Glycyl-L-methionine, EC 3.4.11.23
   Glycyl-L-methionine + Water <=> Glycine + L-methionine  (cytosol)
   Genes: (WP_001018194.1 or Z_RS00870) or Z_RS27495 or Z_RS17180 or Z_RS05865 or Z_RS01380 or (Z_RS04730 or Z_RS04735) or (Z_RS17855 or WP_000133587.1) or (Z_RS27800 or Z_RS04730 or Z_RS04735)

10. Hydrolysis of Glycyl-L-asparagine, EC 3.4.11.23
   Glycyl-L-asparagine + Water <=> L-asparagine + Glycine  (cytosol)
   Genes: (Z_RS00870 or WP_001018194.1) or Z_RS27495 or Z_RS17180 or Z_RS05865 or Z_RS01380 or (Z_RS04735 or Z_RS04730) or (WP_000133587.1 or Z_RS17855) or (Z_RS04735 or Z_RS04730 or Z_RS27800)

11. Hydrolysis of Glycyl-L-aspartate, EC 3.4.11.23
   Glycyl-L-aspartate + Water <=> L-aspartate + Glycine  (cytosol)
   Genes: (WP_001018194.1 or Z_RS00870) or Z_RS27495 or Z_RS17180 or Z_RS05865 or Z_RS01380 or (Z_RS04735 or Z_RS04730) or (Z_RS17855 or WP_000133587.1) or (Z_RS04730 or Z_RS27800 or Z_RS04735)

12. Hydrolysis of Glycyl-L-glutamine, EC 3.4.11.23
   Glycyl-L-glutamine + Water <=> L-glutamine + Glycine  (cytosol)
   Genes: (Z_RS00870 or WP_001018194.1) or Z_RS27495 or Z_RS17180 or Z_RS05865 or Z_RS01380 or (Z_RS04735 or Z_RS04730) or (Z_RS17855 or WP_000133587.1) or (Z_RS04735 or Z_RS04730 or Z_RS27800)

13. Hydrolysis of Glycyl-L-glutamate, EC 3.4.11.23
   Glycyl-L-glutamate + Water <=> L-glutamate + Glycine  (cytosol)
   Genes: (WP_001018194.1 or Z_RS00870) or Z_RS27495 or Z_RS17180 or Z_RS05865 or Z_RS01380 or (Z_RS04735 or Z_RS04730) or (Z_RS17855 or WP_000133587.1) or (Z_RS27800 or Z_RS04730 or Z_RS04735)

14. Hydrolysis of Glycylleucine, EC 3.4.11.2
   Glycylleucine + Water <=> Glycine + L-leucine  (cytosol)
   Genes: (Z_RS00870 or WP_001018194.1) or Z_RS27495 or Z_RS17180 or Z_RS05865 or Z_RS01380 or (Z_RS04735 or Z_RS04730) or (WP_000133587.1 or Z_RS17855) or (Z_RS04735 or Z_RS27800 or Z_RS04730)

15. Hydrolysis of Glycylphenylalanine, EC 3.4.11.2
   Glycylphenylalanine + Water <=> Glycine + L-phenylalanine  (cytosol)
   Genes: (Z_RS00870 or WP_001018194.1) or Z_RS27495 or Z_RS17180 or Z_RS05865 or Z_RS01380 or (Z_RS04730 or Z_RS04735) or (WP_000133587.1 or Z_RS17855) or (Z_RS04730 or Z_RS27800 or Z_RS04735)

16. Hydrolysis of Prolylglycine, EC 3.4.13.18
   Glycylproline + Water <=> Glycine + L-proline  (cytosol)
   Genes: (Z_RS00870 or WP_001018194.1) or Z_RS27495 or Z_RS17180 or Z_RS05865 or Z_RS01380 or (Z_RS04730 or Z_RS04735) or (WP_000133587.1 or Z_RS17855) or (Z_RS04730 or Z_RS27800 or Z_RS04735)

17. Hydrolysis of Glycyl-L-tyrosine, EC 3.4.11.23
   Glycyl-L-tyrosine + Water <=> Glycine + L-tyrosine  (cytosol)
   Genes: (Z_RS00870 or WP_001018194.1) or Z_RS27495 or Z_RS17180 or Z_RS05865 or Z_RS01380 or (Z_RS04730 or Z_RS04735) or (WP_000133587.1 or Z_RS17855) or (Z_RS04735 or Z_RS04730 or Z_RS27800)

18. Gly-Cys aminopeptidase
   Gly-Cys + Water => L-cysteine + Glycine  (cytosol)
   Genes: (WP_001018194.1 or Z_RS00870) or Z_RS27495 or Z_RS17180 or Z_RS05865 or Z_RS01380 or (Z_RS04735 or Z_RS04730) or (WP_000133587.1 or Z_RS17855) or (Z_RS04735 or Z_RS27800 or Z_RS04730)

Subsystem: Peptide metabolism